# Cardiolipin Biosynthesis CL(18:1(9Z)/18:0/20:5(5Z,8Z,11Z,14Z,17Z)/18:1(9Z)) (SMP0652660)

Organism: Rattus norvegicus
Category: Metabolite Pathway / Metabolic
Propagated by homology from SMP0214532

## Description
Cardiolipin (CL) is an important component of the inner mitochondrial membrane where it constitutes about 20% of the total lipid composition. It is essential for the optimal function of numerous enzymes that are involved in mitochondrial energy metabolism (Wikipedia). Cardiolipin biosynthesis occurs mainly in the mitochondria, but there also exists an alternative synthesis route for CDP-diacylglycerol that takes place in the endoplasmic reticulum. This second route may supplement this pathway. All membrane-localized enzymes are coloured dark green in the image. First, dihydroxyacetone phosphate (or glycerone phosphate) from glycolysis is used by the cytosolic enzyme glycerol-3-phosphate dehydrogenase [NAD(+)] to synthesize sn-glycerol 3-phosphate. Second, the mitochondrial outer membrane enzyme glycerol-3-phosphate acyltransferase esterifies an acyl-group to the sn-1 position of sn-glycerol 3-phosphate to form 1-acyl-sn-glycerol 3-phosphate (lysophosphatidic acid or LPA). Third, the enzyme 1-acyl-sn-glycerol-3-phosphate acyltransferase converts LPA into phosphatidic acid (PA or 1,2-diacyl-sn-glycerol 3-phosphate) by esterifying an acyl-group to the sn-2 position of the glycerol backbone. PA is then transferred to the inner mitochondrial membrane to continue cardiolipin synthesis. Fourth, magnesium-dependent phosphatidate cytidylyltransferase catalyzes the conversion of PA into CDP-diacylglycerol. Fifth, CDP-diacylglycerol--glycerol-3-phosphate 3-phosphatidyltransferase synthesizes phosphatidylglycerophosphate (PGP). Sixth, phosphatidylglycerophosphatase and protein-tyrosine phosphatase dephosphorylates PGP to form phosphatidylglycerol (PG). Last, cardiolipin synthase catalyzes the synthesis of cardiolipin by transferring a phosphatidyl group from a second CDP-diacylglycerol to PG. It requires a divalent metal cation cofactor.

## References
PMID 15057822, PMID 22673903, PMID 15489334, PMID 15632090